One subsystem of Model Exported from COBRA Toolbox (emilpaulitz/PCM), a genome-scale metabolic model of an organism or community that the file does not name: 4 reactions and 5 genes.

1. ATP:dTDP phosphotransferase, EC 2.7.4.6
   Adenosine 5-triphosphate + H+, proton + dTDP <=> Adenosine 5-diphosphate + dTTP  (chloroplast)
   Genes: CFC21_009544 or CFC21_064686 or CFC21_076454 or lcl_CM022212.1_prot_KAF6992562.1_5834 or lcl_CM022224.1_prot_KAF7064036.1_1198

2. dUTP nucleotidohydrolase, EC 3.6.1.23
   H2O, water + H+, proton + dUTP => Diphosphate, Pyrophosphate + dUMP  (chloroplast)
   Genes: unknown gene
   Note: Evidence and GPR from Uniprot or BRENDA

3. UTP:formate 2'-oxidoreductase, EC 1.1.98.6
   Formate + Uridine triphosphate + H+, proton => H2O, water + CO2, carbon dioxide + dUTP  (chloroplast)
   Note: Evidence and GPR from Uniprot or BRENDA

4. dCTP aminohydrolase, EC 3.5.4.13
   H2O, water + dCTP => Ammonia + 3 H+, proton + dUTP  (chloroplast)
   Note: Evidence and GPR from Uniprot or BRENDA

Genes: CFC21_009544, CFC21_064686, CFC21_076454, lcl_CM022212.1_prot_KAF6992562.1_5834, lcl_CM022224.1_prot_KAF7064036.1_1198

Subsystem: MetaCyc:pyrimidine deoxyribonucleotides de novo biosynthesis II